Thiamine metabolism in Haemophilus haemolyticus M19501
Subsystem of AGORA2 Haemophilus haemolyticus M19501, a genome-scale metabolic model of Haemophilus haemolyticus M19501, version 2.01. It holds 7 reactions and 8 genes.
Reactions are grouped by the subsystem they have in other AGORA2 strains.

- ATP + L-cysteine + 1-deoxy-D-xylulose 5-phosphate + L-tyrosine => 4-Hydroxy-benzyl alcohol + 4-Methyl-5-(2-phosphoethyl)-thiazole + L-alanine + AMP + CO2 + H2O + H+ + Diphosphate in the cytoplasm. thiazole phosphate synthesis, encoded by unknown genes and (g.23309.CDS.845 or g.23309.CDS.1264).
- 2-Methyl-4-amino-5-hydroxymethylpyrimidine diphosphate + 4-Methyl-5-(2-phosphoethyl)-thiazole + H+ => Diphosphate + Thiamin monophosphate in the cytoplasm. thiamine-phosphate diphosphorylase (EC 2.5.1.3), encoded by 1028803.3.peg.1222.
- ATP + Thiamin monophosphate => ADP + Thiamine diphosphate in the cytoplasm. thiamine-phosphate kinase (EC 2.7.4.16), encoded by g.23309.CDS.1093.
- H2O + Thiamin => 4-Amino-5-hydroxymethyl-2-methylpyrimidine + 4-Methyl-5-(2-hydroxyethyl)-thiazole + H+ in the cytoplasm. thiaminase (EC 3.5.99.2), encoded by g.23309.CDS.1137 or g.23309.CDS.45.
- 4-Amino-5-hydroxymethyl-2-methylpyrimidine + ATP => 4-Amino-2-methyl-5-phosphomethylpyrimidine + ADP + H+ in the cytoplasm. hydroxymethylpyrimidine kinase (ATP) (EC 2.7.1.49), encoded by 1028803.3.peg.1223.
- 4-Amino-2-methyl-5-phosphomethylpyrimidine + ATP => 2-Methyl-4-amino-5-hydroxymethylpyrimidine diphosphate + ADP in the cytoplasm. phosphomethylpyrimidine kinase (EC 2.7.4.7), encoded by 1028803.3.peg.1223.
- 4-Methyl-5-(2-hydroxyethyl)-thiazole + ATP => 4-Methyl-5-(2-phosphoethyl)-thiazole + ADP + H+ in the cytoplasm. hydroxyethylthiazole kinase (EC 2.7.1.50), encoded by g.23309.CDS.1612.

Genes: g.23309.CDS.1612, 1028803.3.peg.1223, g.23309.CDS.845, g.23309.CDS.1264, g.23309.CDS.1137, g.23309.CDS.45, g.23309.CDS.1093, 1028803.3.peg.1222